coenzyme A biosynthesis I (prokaryotic) in an organism or community that the file does not name
Subsystem of CH (cumbof/muODE), a genome-scale metabolic model of an organism or community that the file does not name. It holds 3 reactions and 1 gene.

reaction | equation | compartment | EC | gene rule | PMID
(R)-4'-Phosphopantothenate:L-cysteine ligase | CTP + L-Cysteine + 4-phosphopantothenate => PPi + 2 H+ + CMP + (R)-4'-Phosphopantothenoyl-L-cysteine | cytosol | 6.3.2.5 | CP036523_1_766 | -
N-[(R)-4'-Phosphopantothenoyl]-L-cysteine carboxy-lyase | H+ + (R)-4'-Phosphopantothenoyl-L-cysteine => CO2 + Phosphopantetheine | cytosol | 4.1.1.36 | CP036523_1_766 | -
(R)-4'-Phosphopantothenate:L-cysteine ligase | ATP + L-Cysteine + 4-phosphopantothenate => PPi + 2 H+ + AMP + (R)-4'-Phosphopantothenoyl-L-cysteine | cytosol | 6.3.2.5 | CP036523_1_766 | -